Phospholipid Biosynthesis CL(14:0/12:0/14:0/12:0) (SMP0572205)

Organism: Oxalobacter formigenes OXCC13
Category: Metabolite Pathway / Metabolic
Propagated by homology from SMP0001809

Description:
Phospholipids are membrane components in E. coli. The major phospholipids of E. coli are phosphatidylethanolamine, phosphatidylglycerol, and cardiolipin. All phospholipids contain sn-glycerol-3-phosphate esterified with fatty acids at the sn-1 and sn-2 positions. The reaction starts from a glycerone phosphate (dihydroxyacetone phosphate) produced in glycolysis. The glycerone phosphate is transformed into an sn-glycerol 3-phosphate (glycerol 3 phosphate) by NADPH-driven glycerol-3-phosphate dehydrogenase. sn-Glycerol 3-phosphate is transformed to a 1-acyl-sn-glycerol 3-phosphate (lysophosphatidic acid). This can be achieved by an sn-glycerol-3-phosphate acyltransferase that interacts either with a long-chain acyl-CoA or with an acyl-[acp]. The 1-acyl-sn-glycerol 3-phosphate is transformed into a 1,2-diacyl-sn-glycerol 3-phosphate (phosphatidic acid) through a 1-acylglycerol-3-phosphate O-acyltransferase. This compound is then converted into a CPD-diacylglycerol through a CTP phosphatidate cytididyltransferase. CPD-diacylglycerol can be transformed either into an L-1-phosphatidylserine or an L-1-phosphatidylglycerol-phosphate through a phosphatidylserine synthase or a phosphatidylglycerophosphate synthase, respectively. The L-1-phosphatidylserine transforms into L-1-phosphatidylethanolamine through a phosphatidylserine decarboxylase. On the other hand, L-1-phosphatidylglycerol-phosphate gets transformed into an L-1-phosphatidyl-glycerol through a phosphatidylglycerophosphatase. These 2 products combine to produce a cardiolipin and an ethanolamine. The L-1 phosphatidyl-glycerol can also interact with cardiolipin synthase resulting in a glycerol and a cardiolipin.

Proteins:
Glycerol-3-phosphate dehydrogenase [NAD(P)+]; 1-acyl-sn-glycerol-3-phosphate acyltransferase; Phosphatidate cytidylyltransferase; Cardiolipin synthase; CDP-diacylglycerol--glycerol-3-phosphate 3-phosphatidyltransferase; Phosphatidylglycerophosphatase A; Cardiolipin synthase B; Pyruvate dehydrogenase

Genes in the diagram:
gpsA, OFBG_01138, OFBG_01292, cdsA, OFBG_01632, psd, pgsA, OFBG_01524, pgpA, clsB

Metabolites:
acyl-[acp] ; a holo-[acyl-carrier protein]; Carbon dioxide; CDP-DG(14:0/12:0); CL(14:0/12:0/14:0/12:0); Coenzyme A; Cytidine monophosphate; Cytidine triphosphate; Dihydroxyacetone phosphate; Ethanolamine; Glycerol; Glycerol 3-phosphate; Hydrogen Ion; L-Serine; Lauroyl-CoA; LysoPA(14:0/0:0); NADP; NADPH; PA(14:0/12:0); PE(14:0/12:0); PG(14:0/12:0); PGP(14:0/12:0); Phosphate; Protein; PS(14:0/12:0); Pyrophosphate; Tetradecanoyl-CoA ; Water

Reactions among these elements:
1. 2 PG(14:0/12:0) => Glycerol + CL(14:0/12:0/14:0/12:0); catalysed by cardiolipin synthase
2. PS(14:0/12:0) + Hydrogen Ion => Carbon dioxide + PE(14:0/12:0); catalysed by phosphatidylserine decarboxylase